One subsystem of AGORA 1.03 Prevotella brevis ATCC 19188, a genome-scale metabolic model of Prevotella brevis ATCC 19188: 12 reactions and 9 genes.

reaction | equation | compartment | EC | gene rule | PMID
DCMP Deaminase | dCMP + H2O + H+ <=> dUMP + Ammonium | cytosol | 3.5.4.12 | g.242253.CDS.2324 | -
5-Nucleotidase (dUMP) | dUMP + H2O => Deoxyuridine + phosphate | cytosol | 3.1.3.5, 3.1.3.89 | (g.242253.CDS.54 or g.242253.CDS.2246) or g.242253.CDS.923 | -
dCTP aminohydrolase (dUMP-forming) | dCTP + 2 H2O => dUMP + Ammonium + Diphosphate | cytosol | - | g.242253.CDS.1957 | -
Dihydrouracil Dehydrogenase (NADP) | 5,6-dihydrouracil + NADP+ <=> H+ + NADPH + uracil | cytosol | 1.3.1.2 | g.242253.CDS.1618 | -
Dihydrothymin Dehydrogenase (NADP) | 5,6-dihydrothymine + NADP+ <=> H+ + NADPH + Thymine | cytosol | 1.3.1.2 | g.242253.CDS.1618 | -
DUTP Diphosphatase | dUTP + H2O => dUMP + H+ + Diphosphate | cytosol | 3.6.1.-, 3.6.1.23, 3.6.1.9 | g.242253.CDS.295 or g.242253.CDS.1588 | -
5-Nucleotidase (UMP) | H2O + UMP => phosphate + Uridine | cytosol | 3.1.3.5 | g.242253.CDS.54 or g.242253.CDS.2246 | -
5-Nucleotidase (dCMP) | dCMP + H2O => Deoxycytidine + phosphate | cytosol | 3.1.3.5, 3.1.3.89 | g.242253.CDS.2246 or g.242253.CDS.54 | -
Deoxycytidine Deaminase | Deoxycytidine + H2O + H+ => Deoxyuridine + Ammonium | cytosol | 3.5.4.5 | g.242253.CDS.1957 or g.242253.CDS.558 | -
5-Nucleotidase (CMP) | CMP + H2O => Cytidine + phosphate | cytosol | 3.1.3.5, 3.1.3.91 | g.242253.CDS.54 or g.242253.CDS.2246 | -
Cytidine Deaminase | Cytidine + H2O + H+ => Ammonium + Uridine | cytosol | 3.5.4.5 | g.242253.CDS.1957 or g.242253.CDS.558 | -
5-Nucleotidase (dTMP) | dTMP + H2O => phosphate + Thymidine | cytosol | 3.1.3.35, 3.1.3.5, 3.1.3.89 | g.242253.CDS.54 or g.242253.CDS.2246 | -

Genes: g.242253.CDS.1957, g.242253.CDS.558, g.242253.CDS.2324, g.242253.CDS.1618, g.242253.CDS.295, g.242253.CDS.1588, g.242253.CDS.54, g.242253.CDS.2246, g.242253.CDS.923

Subsystem: Pyrimidine catabolism